D-Glutamine and D-glutamate metabolism in Thermosediminibacter oceani (strain ATCC BAA-1034 / DSM 16646 / JW/IW-1228P)
Subsystem of Path2Models BMID000000141425, a genome-scale metabolic model of Thermosediminibacter oceani (strain ATCC BAA-1034 / DSM 16646 / JW/IW-1228P). It holds 6 reactions and 11 genes.
The model assigns no subsystems; reactions are grouped by the KEGG pathway of their KEGG reaction, so a group may be only a fragment of its pathway. Arrows are two-way because the pipeline did not curate directions.

1. UDP-N-acetylmuramoyl-L-alanine:D-glutamate ligase(ADP-forming) (MNXR5205_i), EC 6.3.2.9
   H(+) + ADP + phosphate + UDP-N-acetylmuramoyl-L-alanyl-D-glutamate(4-) <=> UDP-N-acetylmuramoyl-L-alaninate(3-) + ATP + D-glutamate  (intracellular)
   Genes: Toce_0950 or MetaCyc_GHIS_961_MONOMER

2. glutamate racemase (MNXR31606_i), EC 5.1.1.3
   L-glutamate <=> D-glutamate  (intracellular)
   Genes: Toce_2196 or MetaCyc_GHIS_2257_MONOMER

3. UDP-N-acetylmuramate:L-alanine ligase (ADP-forming) (MNXR55986_i), EC 6.3.2.8
   H(+) + UDP-N-acetylmuramoyl-L-alaninate(3-) + ADP + phosphate <=> ATP + L-alanine zwitterion + UDP-N-acetyl-alpha-D-muramate  (intracellular)
   Genes: Toce_0953 or MetaCyc_GHIS_964_MONOMER

4. L-Glutamine amidohydrolase (MNXR32746_i), EC 1.4.1.13, 1.4.7.1, 3.5.1.2, 3.5.1.38, 4.3.3.6, 6.3.5.4, 6.3.5.5
   H2O + L-glutamine zwitterion <=> NH4(+) + L-glutamate  (intracellular)
   Genes: Toce_2208 or MetaCyc_GHIS_613_MONOMER

5. L-glutamate:NAD+ oxidoreductase (deaminating) (MNXR32818_i), EC 1.4.1.2, 1.4.1.3, 1.4.1.4
   H2O + NAD(+) + L-glutamate <=> H(+) + NADH(2-) + NH4(+) + 2-oxoglutarate  (intracellular)
   Genes: Toce_1201 or Toce_1173 or MetaCyc_GHIS_1218_MONOMER

6. L-Glutamate:NADP+ oxidoreductase (deaminating) (MNXR33333_i), EC 1.4.1.13, 1.4.1.2, 1.4.1.3, 1.4.1.4
   H2O + NADP(+) + L-glutamate <=> H(+) + NH4(+) + 2-oxoglutarate + NADPH  (intracellular)
   Genes: Toce_1173 or Toce_1201

Genes: Toce_1201, Toce_1173, MetaCyc_GHIS_1218_MONOMER, Toce_0953, MetaCyc_GHIS_964_MONOMER, Toce_0950, MetaCyc_GHIS_961_MONOMER, Toce_2196, MetaCyc_GHIS_2257_MONOMER, Toce_2208, MetaCyc_GHIS_613_MONOMER